Path2Models BMID000000141605: Benzoate degradation
Organism: Fervidobacterium nodosum (strain ATCC 35602 / DSM 5306 / Rt17-B1)
8 reactions and 5 genes.
The model assigns no subsystems; reactions are grouped by the KEGG pathway of their KEGG reaction, so a group may be only a fragment of its pathway. Arrows are two-way because the pipeline did not curate directions.

1. Acetyl-CoA:acetyl-CoA C-acetyltransferase, EC 2.3.1.16, 2.3.1.9
   CoA + acetoacetyl-CoA(4-) <=> 2 acetyl-CoA(4-)  (intracellular)
   Genes: Fnod_0314
   KEGG R00238

2. acetaldehyde:NAD+ oxidoreductase (CoA-acetylating), EC 1.2.1.10
   H(+) + NADH(2-) + acetyl-CoA(4-) <=> CoA + acetaldehyde + NAD(+)  (intracellular)
   KEGG R00228

3. Glutaconyl-1-CoA carboxy-lyase, EC 1.3.8.6, 4.1.1.70
   H(+) + trans-glutaconyl-CoA <=> CO(2) + crotonoyl-CoA(4-)  (intracellular)
   Genes: MetaCyc_GC5M_1326_MONOMER or MetaCyc_GC5M_1361_MONOMER
   KEGG R03028

4. (S)-3-Hydroxybutanoyl-CoA hydro-lyase, EC 4.2.1.-, 4.2.1.116, 4.2.1.17, 4.2.1.55
   H2O + crotonoyl-CoA(4-) <=> (S)-3-hydroxybutanoyl-CoA(4-)  (intracellular)
   KEGG R03026

5. 4-Carboxymuconolactone carboxy-lyase, EC 4.1.1.44
   H(+) + 2-(carboxylatomethyl)-5-oxo-2,5-dihydro-2-furoate(2-) <=> CO(2) + 5-oxo-4,5-dihydro-2-furylacetate  (intracellular)
   Genes: MetaCyc_GC5M_365_MONOMER
   KEGG R03470

6. 4-carboxymethylbut-3-en-4-olide enol-lactonohydrolase, EC 3.1.1.24
   H2O + 5-oxo-4,5-dihydro-2-furylacetate <=> H(+) + 3-oxoadipate  (intracellular)
   KEGG R02991

7. 2-Carboxy-2,5-dihydro-5-oxofuran-2-acetate lyase (decyclizing), EC 5.5.1.2
   H(+) + 3-carboxy-cis,cis-muconate(3-) <=> 2-(carboxylatomethyl)-5-oxo-2,5-dihydro-2-furoate(2-)  (intracellular)
   Genes: MetaCyc_GC5M_1703_MONOMER
   KEGG R03307

8. Protocatechuate:oxygen 3,4-oxidoreductase (decyclizing), EC 1.13.11.3
   2 H(+) + 3-carboxy-cis,cis-muconate(3-) <=> 3,4-dihydroxybenzoate + dioxygen  (intracellular)
   KEGG R01631

Genes: Fnod_0314, MetaCyc_GC5M_1326_MONOMER, MetaCyc_GC5M_1361_MONOMER, MetaCyc_GC5M_365_MONOMER, MetaCyc_GC5M_1703_MONOMER